One subsystem of AGORA2 Escherichia coli DEC9B, a genome-scale metabolic model of Escherichia coli DEC9B, version 2.01: 5 reactions and 6 genes.

reaction | equation | compartment | EC | gene rule | PMID
6-phospho-3-hexuloisomerase | D-arabino-6-Phospho-hex-3-ulose <=> D-Fructose 6-phosphate | cytosol | 5.3.1.27 | WP_001149582.1 or BD08_RS04495 | -
alpha,beta-Dihydroxyethyl-TPP:formaldehyde glycolaldehydetransferase | alpha,beta-Dihydroxyethyl-ThDP + formaldehyde <=> glycerone + H+ + Thiamine diphosphate | cytosol | - | WP_000006806.1 | -
D-Xylulose-5-phosphate:formaldehyde glycolaldehydetransferase | formaldehyde + D-xylulose 5-phosphate(2-) <=> glycerone + Glyceraldehyde 3-phosphate | cytosol | - | WP_000006806.1 | -
formaldehyde dehydrogenase | hydroxymethylglutathione + NAD+ <=> S-formylglutathionate(1-) + H+ + NADH | cytosol | 1.1.1, 1.1.1.284 | BD08_RS22045 or WP_000842102.1 | -
S-(hydroxymethyl)glutathione:NADP+ oxidoreductase | S-(hydroxymethyl)glutathione(1-) + NADP+ <=> S-formylglutathionate(1-) + H+ + NADPH | cytosol | 1.1.1.284 | WP_000646160.1 or (WP_000842102.1 or BD08_RS22045) | -

Subsystem: Methane metabolism